Cardiolipin Biosynthesis CL(20:2(11Z,14Z)/22:5(7Z,10Z,13Z,16Z,19Z)/18:0/20:4(5Z,8Z,11Z,14Z)) (SMP0254691)

Organism: Homo sapiens
Category: Metabolite Pathway / Metabolic

Description:
Cardiolipin (CL) is an important component of the inner mitochondrial membrane where it constitutes about 20% of the total lipid composition. It is essential for the optimal function of numerous enzymes that are involved in mitochondrial energy metabolism (Wikipedia). Cardiolipin biosynthesis occurs mainly in the mitochondria, but there also exists an alternative synthesis route for CDP-diacylglycerol that takes place in the endoplasmic reticulum. This second route may supplement this pathway. All membrane-localized enzymes are coloured dark green in the image. First, dihydroxyacetone phosphate (or glycerone phosphate) from glycolysis is used by the cytosolic enzyme glycerol-3-phosphate dehydrogenase [NAD(+)] to synthesize sn-glycerol 3-phosphate. Second, the mitochondrial outer membrane enzyme glycerol-3-phosphate acyltransferase esterifies an acyl-group to the sn-1 position of sn-glycerol 3-phosphate to form 1-acyl-sn-glycerol 3-phosphate (lysophosphatidic acid or LPA). Third, the enzyme 1-acyl-sn-glycerol-3-phosphate acyltransferase converts LPA into phosphatidic acid (PA or 1,2-diacyl-sn-glycerol 3-phosphate) by esterifying an acyl-group to the sn-2 position of the glycerol backbone. PA is then transferred to the inner mitochondrial membrane to continue cardiolipin synthesis. Fourth, magnesium-dependent phosphatidate cytidylyltransferase catalyzes the conversion of PA into CDP-diacylglycerol. Fifth, CDP-diacylglycerol--glycerol-3-phosphate 3-phosphatidyltransferase synthesizes phosphatidylglycerophosphate (PGP). Sixth, phosphatidylglycerophosphatase and protein-tyrosine phosphatase dephosphorylates PGP to form phosphatidylglycerol (PG). Last, cardiolipin synthase catalyzes the synthesis of cardiolipin by transferring a phosphatidyl group from a second CDP-diacylglycerol to PG. It requires a divalent metal cation cofactor.

Reactions among these elements:
1. Dihydroxyacetone phosphate + NADH => Glycerol 3-phosphate + NAD; catalysed by Glycerol-3-phosphate dehydrogenase [NAD(+)], cytoplasmic (GPD1)
2. Eicosadienoyl-CoA + Glycerol 3-phosphate => Coenzyme A + LysoPA(20:2(11Z,14Z)/0:0); catalysed by Glycerol-3-phosphate acyltransferase (GPAM)
3. LysoPA(20:2(11Z,14Z)/0:0) + Clupanodonoyl-CoA => Coenzyme A + PA(20:2(11Z,14Z)/22:5(7Z,10Z,13Z,16Z,19Z)); catalysed by 1-Acyl-sn-glycerol-3-phosphate acyltransferase epsilon

Proteins:
Glycerol-3-phosphate dehydrogenase [NAD(+)], cytoplasmic (GPD1, P21695); 1-Acyl-sn-glycerol-3-phosphate acyltransferase epsilon (AGPAT5, Q9NUQ2); Phosphatidate cytidylyltransferase 2 (CDS2, O95674); CDP-diacylglycerol--glycerol-3-phosphate 3-phosphatidyltransferase, mitochondrial (PGS1, Q32NB8); Phosphatidylglycerophosphatase and protein-tyrosine phosphatase 1 (PTPMT1, Q8WUK0); Cardiolipin synthase (CRLS1, Q9UJA2); Glycerol-3-phosphate acyltransferase

Genes in the diagram:
GPAM

Metabolites:
CDP-DG(18:0/20:4(5Z,8Z,11Z,14Z)); Clupanodonoyl-CoA; Coenzyme A; Cytidine monophosphate; Cytidine triphosphate; Dihydroxyacetone phosphate; Eicosadienoyl-CoA; Glycerol 3-phosphate; Hydrogen Ion; LysoPA(20:2(11Z,14Z)/0:0); NAD; NADH; PA(20:2(11Z,14Z)/22:5(7Z,10Z,13Z,16Z,19Z)); PG(16:0/16:0); Phosphate; Pyrophosphate; Water

References:
PMID 16678169, PMID 21173190, PMID 22409430, PMID 18238778, PMID 16460752, PMID 24549054, PMID 7772607, PMID 14702039, PMID 17974005